Automatically generated model for Zebrafish-Muscle-dko - Zebrafish-Muscle-dko (SimonLammmm/ad-pd-retinoid): Drug metabolism - cytochrome P450
Organism: an organism or community that the file does not name
18 reactions.
The model file names no subsystems; reactions are grouped by the subsystem or pathway that their identifiers have in BiGG, VMH, KEGG or MetaCyc, so a group may be only a fragment of its pathway.

reaction | equation | compartment | EC | gene rule | PMID
[endoplasmic reticulum membrane] | Hydroxytamoxifen <-> Endoxifen | membrane | 1.14.14.1 | - | -
[endoplasmic reticulum membrane] | Hydroxytamoxifen <-> Endoxifen | membrane | 1.14.14.1 | - | -
carboxyphosphamide:NAD+ oxidoreductase [cytosol] | H2O + NAD+ + Aldophosphamide -> NADH + H+ + Carboxyphosphamide | cytoplasm | 1.2.1.5 | - | -
carboxyphosphamide:NADP+ oxidoreductase [cytosol] | H2O + NADP+ + Aldophosphamide <-> NADPH + H+ + Carboxyphosphamide | cytoplasm | 1.2.1.5 | - | -
[endoplasmic reticulum membrane] | NADPH [cytoplasm] + O2 [cytoplasm] + H+ [cytoplasm] + Carbamazepine [cytoplasm] <-> H2O [cytoplasm] + NADP+ [cytoplasm] + Carbamazepine epoxide [membrane] | several | 1.14.14.1 | - | -
[endoplasmic reticulum membrane] | NADPH [endoplasmic reticulum lumen] + O2 [endoplasmic reticulum lumen] + H+ [endoplasmic reticulum lumen] + Carbamazepine [endoplasmic reticulum lumen] <-> H2O [endoplasmic reticulum lumen] + NADP+ [endoplasmic reticulum lumen] + Carbamazepine epoxide [membrane] | several | 1.14.14.1 | - | -
[endoplasmic reticulum membrane] | NADPH [cytoplasm] + O2 [cytoplasm] + H+ [cytoplasm] + Carbamazepine [cytoplasm] <-> H2O [cytoplasm] + NADP+ [cytoplasm] + 3-Hydroxycarbamazepine [membrane] | several | 1.14.14.1 | - | -
[endoplasmic reticulum membrane] | NADPH [endoplasmic reticulum lumen] + O2 [endoplasmic reticulum lumen] + H+ [endoplasmic reticulum lumen] + Carbamazepine [endoplasmic reticulum lumen] <-> H2O [endoplasmic reticulum lumen] + NADP+ [endoplasmic reticulum lumen] + 3-Hydroxycarbamazepine [membrane] | several | 1.14.14.1 | - | -
[endoplasmic reticulum membrane] | 2-Hydroxycarbamazepine <-> 2-Hydroxyiminostilbene | membrane | 1.14.14.1 | - | -
[endoplasmic reticulum membrane] | 2-Hydroxycarbamazepine <-> 2-Hydroxyiminostilbene | membrane | 1.14.14.1 | - | -
[endoplasmic reticulum membrane] | Methadone <-> EDDP | membrane | 1.14.14.1 | - | -
[endoplasmic reticulum membrane] | Methadone <-> EDDP | membrane | 1.14.14.1 | - | -
[endoplasmic reticulum membrane] | EDDP <-> EMDP | membrane | 1.14.14.1 | - | -
[endoplasmic reticulum membrane] | EDDP <-> EMDP | membrane | 1.14.14.1 | - | -
[endoplasmic reticulum membrane] | LAAM <-> nor-LAAM | membrane | 1.14.14.1 | - | -
[endoplasmic reticulum membrane] | LAAM <-> nor-LAAM | membrane | 1.14.14.1 | - | -
[endoplasmic reticulum membrane] | nor-LAAM <-> dinor-LAAM | membrane | 1.14.14.1 | - | -
[endoplasmic reticulum membrane] | nor-LAAM <-> dinor-LAAM | membrane | 1.14.14.1 | - | -